Triacylglycerol synthesis in Homo sapiens
Subsystem of ecModel (SysBioChalmers/EnzymeConstrained_humanModels), a genome-scale metabolic model of Homo sapiens. It holds 21 reactions and 34 genes.

reaction | equation | compartment | EC | gene rule | PMID
Dihydroxyacetone Phosphate Acyltransferase | DHAP + R Total Coenzyme A -> acylglycerone-phosphate + CoA | cytosol | 2.3.1.42 | GNPAT | - Closed in the default model.
Dihydroxyacetone Phosphate Acyltransferase | DHAP + R Total Coenzyme A -> acylglycerone-phosphate + CoA | peroxisome | 2.3.1.42 | GNPAT | - Closed in the default model.
Acyl-DHAP Reductase | acylglycerone-phosphate + H+ + NADPH -> NADP+ + Lysophosphatidic Acid | peroxisome | 1.1.1.101 | - | -
Lipase | H2O + TAG-VLDL pool -> H+ + 1,2-diacylglycerol-LD-TAG pool + R Total 3 Position | extracellular | 3.1.1.3 | LIPG or LIPC or LPL or PNLIP or LIPF or PNLIPRP1 or PNLIPRP2 | - Closed in the default model.
Glycerol-3-Phosphate Acyltransferase (arm) | sn-glycerol-3-phosphate + R Total Coenzyme A -> pmet_GPAM | cytosol | - | GPAM or MBOAT2 | -
Glycerol-3-Phosphate Acyltransferase (No1) | 0.0030259 prot_Q9HCL2 [extracellular] + pmet_GPAM [cytosol] -> CoA [cytosol] + 2 H+ [cytosol] + Lysophosphatidic Acid [cytosol] | several | - | GPAM | -
1-Acylglycerol-3-Phosphate O-Acyltransferase 1 | 2 H+ + R Total 2 Coenzyme A + Lysophosphatidic Acid -> CoA + phosphatidate-LD-TAG pool | cytosol | 2.3.1.51 | AGPAT4 or MBOAT2 or AGPAT5 or GPAT4 or AGPAT3 or AGPAT2 or AGPAT1 or ENSG00000206324 or ENSG00000226467 or ENSG00000227642 or ENSG00000228892 or ENSG00000235758 or ENSG00000236873 or ENSG00000284980 | - Closed in the default model.
Glycerol-3-Phosphate Acyltransferase (No2) | 1.4172e-07 prot_Q6ZWT7 [extracellular] + pmet_GPAM [cytosol] -> CoA [cytosol] + 2 H+ [cytosol] + Lysophosphatidic Acid [cytosol] | several | - | MBOAT2 | -
Glycerol-3-Phosphate Acyltransferase (arm) | sn-glycerol-3-phosphate + R Total Coenzyme A -> pmet_GPAMm | mitochondria | - | GPAM or GPAT3 or GPAT4 or GPAT2 | -
Glycerol-3-Phosphate Acyltransferase (No1) | 0.0030259 prot_Q9HCL2 [extracellular] + pmet_GPAMm [mitochondria] -> CoA [mitochondria] + 2 H+ [mitochondria] + Lysophosphatidic Acid [mitochondria] | several | - | GPAM | -
Glycerol-3-Phosphate Acyltransferase (No2) | 0.0030259 prot_Q53EU6 [extracellular] + pmet_GPAMm [mitochondria] -> CoA [mitochondria] + 2 H+ [mitochondria] + Lysophosphatidic Acid [mitochondria] | several | - | GPAT3 | -
Glycerol-3-Phosphate Acyltransferase (No3) | 0.0030259 prot_Q86UL3 [extracellular] + pmet_GPAMm [mitochondria] -> CoA [mitochondria] + 2 H+ [mitochondria] + Lysophosphatidic Acid [mitochondria] | several | - | GPAT4 | -
Glycerol-3-Phosphate Acyltransferase (No4) | 0.0030259 prot_Q6NUI2 [extracellular] + pmet_GPAMm [mitochondria] -> CoA [mitochondria] + 2 H+ [mitochondria] + Lysophosphatidic Acid [mitochondria] | several | - | GPAT2 | -
Phospholipase (No1) | H2O + PG-CL pool + 1.3275e-08 prot_Q9NZ20 -> H+ + 1 Acyl Phosphoglycerol + R Total 2 Position | extracellular | - | PLA2G3 | -
Diacylglycerol Acyltransferase | 1,2-diacylglycerol-LD-TAG pool + R Total 3 Coenzyme A -> CoA + TAG-VLDL pool | cytosol | 1.14.19.1 | DGAT2 or DGAT1 or ENSG00000285482 | - Closed in the default model.
Lipase | H2O + TAG-VLDL pool -> 1,2-diacylglycerol-LD-TAG pool + H+ + R Total 3 Position | cytosol | 3.1.1.3 | PNPLA3 or LIPC or CEL or LPL | - Closed in the default model.
Lipase (No1) | 1,2-diacylglycerol-LD-TAG pool [cytosol] + H2O [cytosol] + 5.7636e-07 prot_P06858 [extracellular] -> 1-acylglycerol-3P-LD-TG1 pool [cytosol] + H+ [cytosol] + R Total [cytosol] | several | - | LPL | -
Lipase (No1) | 1-acylglycerol-3P-LD-TG1 pool [cytosol] + H2O [cytosol] + 0.00024582 prot_Q99685 [extracellular] -> glycerol [cytosol] + H+ [cytosol] + R Total 2 Position [cytosol] | several | - | MGLL | -
Monoacylglycerol Acyltransferase (arm) | 1-acylglycerol-3P-LD-TG1 pool + R Total Coenzyme A -> pmet_MOGAT | cytosol | - | MOGAT1 or MOGAT2 | -
Monoacylglycerol Acyltransferase (No1) | 0.00036952 prot_Q96PD6 [extracellular] + pmet_MOGAT [cytosol] -> 1,2-diacylglycerol-LD-TAG pool [cytosol] + CoA [cytosol] | several | - | MOGAT1 | -
Monoacylglycerol Acyltransferase (No2) | 0.00036952 prot_Q3SYC2 [extracellular] + pmet_MOGAT [cytosol] -> 1,2-diacylglycerol-LD-TAG pool [cytosol] + CoA [cytosol] | several | - | MOGAT2 | -

Genes: AGPAT4, MBOAT2, AGPAT5, GPAT4, AGPAT3, AGPAT2, AGPAT1, ENSG00000206324, ENSG00000226467, ENSG00000227642, ENSG00000228892, ENSG00000235758, ENSG00000236873, ENSG00000284980, DGAT2, DGAT1, ENSG00000285482, GNPAT, PNPLA3, LIPC, CEL, LPL, LIPG, PNLIP, LIPF, PNLIPRP1, PNLIPRP2, GPAM, GPAT3, GPAT2, MGLL, PLA2G3, MOGAT1, MOGAT2